Model Exported from COBRA Toolbox (hongzhonglu/yeast_GEM_multi_omics_analysis): Pyrimidine metabolism
Organism: Saccharomyces cerevisiae S288C
52 reactions and 24 genes.

1. carbamoyl-phosphate synthase (glutamine-hydrolysing) (r_0250)
   2 ATP + bicarbonate + H2O + L-glutamine → 2 ADP + carbamoyl phosphate + 2 H+ + L-glutamate + phosphate  (cytoplasm)
   Genes: URA2 [YJL130C] and CPA2 [YJR109C] and CPA1 [YOR303W]

2. aspartate carbamoyltransferase (r_0214)
   carbamoyl phosphate + L-aspartate → H+ + N-carbamoyl-L-aspartate + phosphate  (cytoplasm)
   Genes: URA2 [YJL130C]

3. dihydroorotase (r_0349)
   (S)-dihydroorotate + H2O ⇌ H+ + N-carbamoyl-L-aspartate  (cytoplasm)
   Genes: URA4 [YLR420W]

4. dCMP deaminase (r_0326)
   dCMP + H+ + H2O ⇌ ammonium + dUMP  (cytoplasm)
   Genes: DCD1 [YHR144C]

5. thymidylate synthase (r_1045)
   5,10-methylenetetrahydrofolate + dUMP → dihydrofolic acid + dTMP  (cytoplasm)
   Genes: CDC21 [YOR074C]

6. 5'-nucleotidase (dTMP) (r_1617)
   dTMP + H2O → phosphate + thymidine  (cytoplasm)
   Genes: YGK1 [YGL101W] or YBR242W

7. thymidine kinase (ATP:thymidine) (r_2074)
   ATP + thymidine → ADP + dTMP + H+  (cytoplasm)

8. uridylate kinase (dUMP) (r_1079)
   ATP + dUMP → ADP + dUDP  (cytoplasm)
   Genes: URA6 [YKL024C]

9. nucleoside diphosphate kinase (r_0803)
   ATP + dUDP ⇌ ADP + dUTP  (cytoplasm)
   Genes: YNK1 [YKL067W]

10. dUTP diphosphatase (r_0364)
   dUTP + H2O → diphosphate + dUMP + H+  (cytoplasm)
   Genes: HAM1 [YJR069C] or DUT1 [YBR252W]

11. 5'-nucleotidase (dUMP) (r_1618)
   dUMP + H2O → 2'-deoxyuridine + phosphate  (cytoplasm)

12. deoxyuridine kinase (ATP:deoxyuridine) (r_1734)
   2'-deoxyuridine + ATP → ADP + dUMP + H+  (cytoplasm)

13. dihydoorotic acid dehydrogenase (r_0453)
   (S)-dihydroorotate + fumarate → orotate + succinate  (cytoplasm)
   Genes: URA1 [YKL216W]

14. orotate phosphoribosyltransferase (r_0820)
   diphosphate + orotidine 5'-(dihydrogen phosphate) ⇌ orotate + PRPP  (cytoplasm)
   Genes: URA5 [YML106W] or URA10 [YMR271C]

15. nucleoside diphosphatase (r_0790)
   H2O + UDP → H+ + phosphate + UMP  (cytoplasm)
   Genes: YND1 [YER005W]

16. UMP kinase (r_1072)
   ATP + UMP → ADP + UDP  (cytoplasm)
   Genes: URA6 [YKL024C]

17. nucleoside diphosphate kinase (r_0799)
   ATP + dTDP → ADP + dTTP  (cytoplasm)
   Genes: YNK1 [YKL067W]

18. nucleoside-diphosphate kinase (ATP:UDP) (r_0811)
   ATP + UDP → ADP + UTP  (cytoplasm)
   Genes: YNK1 [YKL067W]

19. CTP synthase (glutamine) (r_0306)
   ATP + H2O + L-glutamine + UTP → ADP + CTP + 2 H+ + L-glutamate + phosphate  (cytoplasm)
   Genes: URA7 [YBL039C] or URA8 [YJR103W]

20. nucleoside triphosphatase (r_0806)
   CTP + H2O → CDP + H+ + phosphate  (cytoplasm)
   Genes: YND1 [YER005W]

21. nucleoside diphosphatase (r_0792)
   CDP + H2O → CMP + H+ + phosphate  (cytoplasm)
   Genes: YND1 [YER005W]

22. nucleoside diphosphate kinase (r_0795)
   ATP + CDP → ADP + CTP  (cytoplasm)
   Genes: YNK1 [YKL067W]

23. ribonucleoside-triphosphate reductase (CTP) (r_0971)
   CTP + H+ + TRX1 → dCTP + H2O + TRX1 disulphide  (cytoplasm)
   Genes: TRX2 [YGR209C]
   Note: alternative MetaNetX ID MNXR137378 (PR #220) | model.S(601,742) curated (PR #222)

24. dCTP deaminase (r_0327)
   dCTP + H+ + H2O → ammonium + dUTP  (cytoplasm)
   Genes: DCD1 [YHR144C]

25. ribonucleotide reductase (r_0976)
   CDP + H+ + TRX1 → dCDP + H2O + TRX1 disulphide  (cytoplasm)
   Genes: RNR1 [YER070W] or RNR4 [YGR180C] or RNR3 [YIL066C] or RNR2 [YJL026W]
   Note: alternative MetaNetX ID MNXR137339 (PR #220) | model.S(601,747) curated (PR #222)

26. nucleoside diphosphate kinase (r_0797)
   ATP + dCDP → ADP + dCTP  (cytoplasm)
   Genes: YNK1 [YKL067W]

27. cytidylate kinase (dCMP) (r_1704)
   ATP + dCMP ⇌ ADP + dCDP  (cytoplasm)
   Genes: URA6 [YKL024C]

28. CTP synthase (NH3) (r_0307)
   ammonium + ATP + UTP → ADP + CTP + 2 H+ + phosphate  (cytoplasm)
   Genes: URA7 [YBL039C] or URA8 [YJR103W]

29. nucleoside triphosphatase (r_0805)
   H2O + UTP → H+ + phosphate + UDP  (cytoplasm)
   Genes: YND1 [YER005W]

30. ribonucleoside-triphosphate reductase (UTP) (r_0973)
   H+ + UTP + TRX1 → dUTP + H2O + TRX1 disulphide  (cytoplasm)
   Genes: TRX2 [YGR209C]
   Note: alternative MetaNetX ID MNXR137379 (PR #220) | model.S(601,744) curated (PR #222)

31. orotidine-5'-phosphate decarboxylase (r_0821)
   H+ + orotidine 5'-(dihydrogen phosphate) → CO2 + UMP  (cytoplasm)
   Genes: URA3 [YEL021W]

32. ribonucleotide reductase (r_0977)
   CDP + H+ + TRX1 → dCDP + H2O + TRX1 disulphide  (cytoplasm)
   Genes: RNR1 [YER070W] or RNR4 [YGR180C] or RNR3 [YIL066C] or RNR2 [YJL026W]
   Note: alternative MetaNetX ID MNXR137339 (PR #220) | model.S(607,748) curated (PR #222)

33. UMP kinase (r_1073)
   ATP + UMP → ADP + UDP  (cytoplasm)
   Genes: URA6 [YKL024C]

34. uridylate kinase (dUMP) (r_1080)
   ATP + dUMP → ADP + dUDP  (cytoplasm)
   Genes: URA6 [YKL024C]

35. 5'-nucleotidase (dCMP) (r_1615)
   dCMP + H2O → deoxycytidine + phosphate  (cytoplasm)
   Genes: YGK1 [YGL101W] or YBR242W

36. CMP nucleosidase (r_1690)
   CMP + H2O → cytosine + ribose-5-phosphate  (cytoplasm)

37. cytidylate kinase (CMP) (r_1703)
   ATP + CMP → ADP + CDP  (cytoplasm)
   Genes: URA6 [YKL024C]

38. alkaline phosphatase (r_4357)
   H2O + uridine 2'-phosphate → phosphate + uridine  (cytoplasm)

39. pyrimidine-nucleoside phosphorylase (uracil) (r_2031)
   phosphate + uridine ⇌ alpha-D-ribose 1-phosphate(2-) + uracil  (cytoplasm)

40. Uridine 3'-monophosphate phosphohydrolase (r_4359)
   H2O + 3'-UMP → phosphate + uridine  (cytoplasm)

41. alkaline phosphatase (r_4370)
   H2O + cytidine 2'-phosphate → cytidine + phosphate  (cytoplasm)

42. deoxynucleotide 3'-phosphatase (r_4413)
   H2O + thymidine 3'-monophosphate → phosphate + thymidine  (cytoplasm)

43. nucleotide-specific phosphatase (thymidine 5'-monophosphate) (r_4436)
   H2O + thymidine 5'-monophosphate → phosphate + thymidine  (cytoplasm)
   Note: added after the Biolog update (PR #149); thymidine 5'-monophosphate_P Source

44. nucleoside diphosphate kinase (r_4770)
   ATP + CDP → ADP + CTP  (cytoplasm)
   Genes: YNK1 [YKL067W]
   Note: New rxns from databases curation (PR #304)

45. nucleoside diphosphate kinase (r_4771)
   ATP + dADP → ADP + dATP  (cytoplasm)
   Genes: YNK1 [YKL067W]
   Note: New rxns from databases curation (PR #304)

46. nucleoside diphosphate kinase (r_4772)
   ATP + dCDP → ADP + dCTP  (cytoplasm)
   Genes: YNK1 [YKL067W]
   Note: New rxns from databases curation (PR #304)

47. nucleoside diphosphate kinase (r_4773)
   ATP + dGDP → ADP + dGTP  (cytoplasm)
   Genes: YNK1 [YKL067W]
   Note: New rxns from databases curation (PR #304)

48. nucleoside diphosphate kinase (r_4774)
   ATP + dTDP → ADP + dTTP  (cytoplasm)
   Genes: YNK1 [YKL067W]
   Note: New rxns from databases curation (PR #304)

49. nucleoside diphosphate kinase (r_4775)
   ATP + GDP → ADP + GTP  (cytoplasm)
   Genes: YNK1 [YKL067W]
   Note: New rxns from databases curation (PR #304)

50. nucleoside diphosphate kinase (r_4776)
   ATP + IDP → ADP + ITP  (cytoplasm)
   Genes: YNK1 [YKL067W]
   Note: New rxns from databases curation (PR #304)

51. nucleoside diphosphate kinase (r_4777)
   ATP + dIDP ⇌ ADP + dITP  (cytoplasm)
   Genes: YNK1 [YKL067W]
   Note: New rxns from databases curation (PR #304)

52. nucleoside diphosphate kinase (r_4778)
   ATP + dUDP ⇌ ADP + dUTP  (cytoplasm)
   Genes: YNK1 [YKL067W]
   Note: New rxns from databases curation (PR #304)